Membrane bioenergetics in an organism or community that the file does not name
Subsystem of lane122s000601_bin.8.s (franciscozorrilla/soil_auxo), a genome-scale metabolic model of an organism or community that the file does not name. It holds 3 reactions and 1 gene.
The model file names no subsystems; reactions are grouped by the subsystem or pathway that their identifiers have in BiGG, VMH, KEGG or MetaCyc, so a group may be only a fragment of its pathway.

reaction | equation | compartment | EC | gene rule | PMID
FMN reductase  NADPH dependent | FMN C17H19N4O9P + H+ + NADPH → Flavin mononucleotide reduced C17H21N4O9P + NADP+ | cytosol | - | - | -
Menaquinol oxidase  71 protons | 2 H+ [cytosol] + Menaquinol 7 [cytosol] + 0.5 O2 [cytosol] → H2O [cytosol] + 2 H+ [extracellular space] + Menaquinone 7 [cytosol] | several | - | - | -
NADH dehydrogenase  Menaquinone 7  no proton | H+ + Menaquinone 7 + NADH → Menaquinol 7 + NAD+ | cytosol | - | NODE_357_length_659_cov_1_695876_1 | -